Lysine biosynthesis in Pelodictyon phaeoclathratiforme BU-1
Subsystem of KBase model GCF_000020645.1, a genome-scale metabolic model of Pelodictyon phaeoclathratiforme BU-1. It holds 8 reactions and 5 genes.
The model file names no subsystems; reactions are grouped by the subsystem or pathway that their identifiers have in BiGG, VMH, KEGG or MetaCyc, so a group may be only a fragment of its pathway.

1. LL-2,6-Diaminoheptanedioate 2-epimerase, EC 5.1.1.7
   LL-2,6-Diaminopimelate <-> meso-2,6-Diaminopimelate  (cytosol)
   Genes: PPHA_RS13285

2. UDP-N-acetylmuramoyl-L-alanyl-D-glutamate:(L)-meso-2,6-diaminoheptanedioate gamma-ligase (ADP-forming), EC 6.3.2.13
   ATP + meso-2,6-Diaminopimelate + UDP-N-acetylmuramoyl-L-alanyl-D-glutamate -> ADP + Phosphate + H+ + UDP-N-acetylmuramoyl-L-alanyl-D-gamma-glutamyl-meso-2-6-diaminopimelate  (cytosol)
   Genes: PPHA_RS14265

3. UDP-N-acetylmuramoyl-L-alanyl-D-glutamyl-meso-2,6-diaminoheptanedioate:D-alanyl-D-alanine ligase(ADP-forming), EC 6.3.2.10, 6.3.2.15
   ATP + Ala-Ala + UDP-N-acetylmuramoyl-L-alanyl-D-gamma-glutamyl-meso-2-6-diaminopimelate -> ADP + Phosphate + H+ + UDP-N-acetylmuramoyl-L-alanyl-D-glutamyl-6-carboxy-L-lysyl-D-alanyl- D-alanine  (cytosol)

4. meso-2,6-diaminoheptanedioate carboxy-lyase (L-lysine-forming), EC 4.1.1.20
   H+ + meso-2,6-Diaminopimelate -> CO2 + L-Lysine  (cytosol)
   Genes: PPHA_RS08160

5. rxn03012, EC 3.5.99.-
   L-2-Amino-6-oxopimelate -> H2O + H+ + tetrahydrodipicolinate  (cytosol)

6. Succinyl-CoA:2,3,4,5-tetrahydropyridine-2,6-dicarboxylate N-succinyltransferase, EC 2.3.1.117
   CoA + N-Succinyl-L-2-amino-6-oxopimelate -> H2O + Succinyl-CoA + tetrahydrodipicolinate  (cytosol)
   Genes: PPHA_RS00115

7. acetyl-CoA:2-oxoglutarate C-acetyltransferase (thioester-hydrolysing, carboxymethyl forming), EC 2.3.3.14, 4.1.3.21
   H2O + Acetyl-CoA + 2-Oxoglutarate -> CoA + H+ + Homocitrate  (cytosol)
   Genes: PPHA_RS09510

8. 2,3,4,5-Tetrahydrodipicolinate:NADP+ oxidoreductase, EC 1.3.1.26
   NADPH + H+ + Dihydrodipicolinate -> NADP + tetrahydrodipicolinate  (cytosol)

Genes: PPHA_RS13285, PPHA_RS14265, PPHA_RS08160, PPHA_RS00115, PPHA_RS09510